Path2Models BMID000000140831: Carbon fixation pathways in prokaryotes
Organism: Gardnerella vaginalis (strain 409-05)
15 reactions and 21 genes.
The model assigns no subsystems; reactions are grouped by the KEGG pathway of their KEGG reaction, so a group may be only a fragment of its pathway. Arrows are two-way because the pipeline did not curate directions.

1. (S)-malate:NAD+ oxidoreductase, EC 1.1.1.299, 1.1.1.37, 1.1.1.38
   H(+) + NADH(2-) + oxaloacetate ⇌ NAD(+) + (S)-malate  (intracellular)
   Genes: HMPREF0424_0584 or MetaCyc_GJPT_585_MONOMER
   KEGG R00342

2. (S)-malate hydro-lyase (fumarate-forming), EC 4.2.1.2
   H2O + fumarate(2-) ⇌ (S)-malate  (intracellular)
   KEGG R01082

3. 5-methyltetrahydrofolate:NAD+ oxidoreductase, EC 1.5.1.20
   H(+) + NADH(2-) + (6R)-5,10-methylenetetrahydrofolate ⇌ 5-methyltetrahydrofolate(2-) + NAD(+)  (intracellular)
   Genes: HMPREF0424_0933 or MetaCyc_GJPT_930_MONOMER
   KEGG R07168

4. Acetyl-CoA:acetyl-CoA C-acetyltransferase, EC 2.3.1.16, 2.3.1.9
   CoA + acetoacetyl-CoA(4-) ⇌ 2 acetyl-CoA(4-)  (intracellular)
   Genes: HMPREF0424_0362
   KEGG R00238

5. acetyl-CoA:phosphate acetyltransferase, EC 2.3.1.8
   CoA + acetyl phosphate(2-) ⇌ acetyl-CoA(4-) + phosphate  (intracellular)
   Genes: HMPREF0424_0624 or MetaCyc_GJPT_625_MONOMER
   KEGG R00230

6. Acetyl-CoA:carbon-dioxide ligase (ADP-forming), EC 6.4.1.2
   H(+) + malonyl-CoA(5-) + ADP + phosphate ⇌ acetyl-CoA(4-) + ATP + bicarbonate  (intracellular)
   Genes: HMPREF0424_1199
   KEGG R00742

7. pyruvate:ferredoxin 2-oxidoreductase (CoA-acetylating), EC 1.2.7.-, 1.2.7.1
   H(+) + CO(2) + reduced ferredoxin + acetyl-CoA(4-) ⇌ CoA + oxidized ferredoxin + pyruvate  (intracellular)
   Genes: HMPREF0424_0886
   KEGG R01196

8. ATP:pyruvate,water phosphotransferase, EC 2.7.9.2
   H2O + pyruvate + ATP ⇌ 2 H(+) + AMP + phosphoenolpyruvate + phosphate  (intracellular)
   Genes: HMPREF0424_0607
   KEGG R00199

9. phosphate:oxaloacetate carboxy-lyase (adding phosphate;phosphoenolpyruvate-forming), EC 4.1.1.31
   H(+) + oxaloacetate + phosphate ⇌ CO(2) + H2O + phosphoenolpyruvate  (intracellular)
   Genes: HMPREF0424_0018
   KEGG R00345

10. ATP:acetate phosphotransferase, EC 2.7.2.1, 2.7.2.15
   acetyl phosphate(2-) + ADP ⇌ acetate + ATP  (intracellular)
   Genes: HMPREF0424_0623 or MetaCyc_GJPT_624_MONOMER
   KEGG R00315

11. Succinate:(acceptor) oxidoreductase, EC 1.3.5.1, 1.3.99.1
   H(+) + succinate(2-) + FAD ⇌ H(+) + FADH2 + fumarate(2-)  (intracellular)
   Genes: HMPREF0424_0636 or HMPREF0424_0867
   KEGG R00408

12. 5,10-methylenetetrahydrofolate:NADP+ oxidoreductase, EC 1.5.1.5
   (6R)-5,10-methylenetetrahydrofolate + NADP(+) ⇌ (6R)-5,10-methenyltetrahydrofolate + NADPH  (intracellular)
   Genes: HMPREF0424_0600 or MetaCyc_GJPT_601_MONOMER
   KEGG R01220

13. 5,10-Methenyltetrahydrofolate 5-hydrolase (decyclizing), EC 3.5.4.9, 6.3.4.3
   H2O + (6R)-5,10-methenyltetrahydrofolate ⇌ H(+) + 10-formyltetrahydrofolate(2-)  (intracellular)
   Genes: HMPREF0424_0600 or MetaCyc_GJPT_601_MONOMER
   KEGG R01655

14. Formate:tetrahydrofolate ligase (ADP-forming), EC 3.5.4.9, 6.3.4.3
   ATP + formate + (6S)-5,6,7,8-tetrahydrofolate ⇌ 10-formyltetrahydrofolate(2-) + ADP + phosphate  (intracellular)
   Genes: HMPREF0424_1261 or HMPREF0424_0832 or HMPREF0424_1029 or MetaCyc_GJPT_1255_MONOMER
   KEGG R00943

15. citrate hydro-lyase (cis-aconitate-forming), EC 4.2.1.3, 4.2.1.4
   H2O + cis-aconitate(3-) ⇌ citrate  (intracellular)
   KEGG R01325

Genes: HMPREF0424_0584, MetaCyc_GJPT_585_MONOMER, HMPREF0424_0362, HMPREF0424_0624, MetaCyc_GJPT_625_MONOMER, HMPREF0424_0623, MetaCyc_GJPT_624_MONOMER, HMPREF0424_0018, HMPREF0424_0636, HMPREF0424_0867, HMPREF0424_0933, MetaCyc_GJPT_930_MONOMER, HMPREF0424_0600, MetaCyc_GJPT_601_MONOMER, HMPREF0424_1261, HMPREF0424_0832, HMPREF0424_1029, MetaCyc_GJPT_1255_MONOMER, HMPREF0424_1199, HMPREF0424_0886, HMPREF0424_0607